One subsystem of Path2Models BMID000000140667, a genome-scale metabolic model of Desulfotomaculum acetoxidans (strain ATCC 49208 / DSM 771 / VKM B-1644): 8 reactions and 10 genes.
The model assigns no subsystems; reactions are grouped by the KEGG pathway of their KEGG reaction, so a group may be only a fragment of its pathway. Arrows are two-way because the pipeline did not curate directions.

1. Long-chain-fatty-acid:[acyl-carrier-protein] ligase (AMP-forming), EC 6.2.1.20
   ATP + oleate + holo-[acyl-carrier protein] ⇌ diphosphate(3-) + AMP + acyl-[acyl-carrier protein]  (intracellular)
   Genes: Dtox_3826

2. butanoyl-CoA:acetyl-CoA C-butanoyltransferase, EC 2.3.1.155, 2.3.1.16, 2.3.1.9
   CoA + 3-oxohexanoyl-CoA ⇌ acetyl-CoA(4-) + butanoyl-CoA  (intracellular)
   Genes: Dtox_1701 or Dtox_3319

3. Acetyl-CoA:acetyl-CoA C-acetyltransferase, EC 2.3.1.16, 2.3.1.9
   CoA + acetoacetyl-CoA(4-) ⇌ 2 acetyl-CoA(4-)  (intracellular)
   Genes: Dtox_1701 or Dtox_3319

4. (S)-3-Hydroxybutanoyl-CoA hydro-lyase, EC 4.2.1.-, 4.2.1.116, 4.2.1.17, 4.2.1.55
   H2O + crotonoyl-CoA(4-) ⇌ (S)-3-hydroxybutanoyl-CoA(4-)  (intracellular)
   Genes: Dtox_1703 or MetaCyc_GHUF_1750_MONOMER

5. (S)-3-Hydroxybutanoyl-CoA:NAD+ oxidoreductase, EC 1.1.1.157, 1.1.1.211, 1.1.1.35
   H(+) + NADH(2-) + acetoacetyl-CoA(4-) ⇌ (S)-3-hydroxybutanoyl-CoA(4-) + NAD(+)  (intracellular)
   Genes: Dtox_1702

6. primary_alcohol:NAD+ oxidoreductase, EC 1.1.1.1, 1.1.1.71
   H(+) + NADH(2-) + aldehyde ⇌ NAD(+) + a primary alcohol  (intracellular)
   Genes: Dtox_1709 or Dtox_2962 or MetaCyc_GHUF_1756_MONOMER

7. Aldehyde:NAD+ oxidoreductase, EC 1.2.1.3, 1.2.1.5
   H2O + aldehyde + NAD(+) ⇌ 2 H(+) + NADH(2-) + fatty acid anion  (intracellular)
   Genes: MetaCyc_GHUF_4364_MONOMER

8. (S)-Hydroxydecanoyl-CoA hydro-lyase, EC 4.2.1.17, 4.2.1.74
   H2O + trans-dec-2-enoyl-CoA ⇌ (S)-3-hydroxydecanoyl-CoA  (intracellular)
   Genes: MetaCyc_GHUF_1750_MONOMER

Subsystem: Fatty acid degradation